Carnitine shuttle (mitochondrial) in an organism or community that the file does not name
Subsystem of HepG2_ecModel_protConstrained (SysBioChalmers/EnzymeConstrained_humanModels), a genome-scale metabolic model of an organism or community that the file does not name. It holds 110 reactions and 2 genes.
The model file names no subsystems; reactions are grouped by the subsystem or pathway that their identifiers have in BiGG, VMH, KEGG or MetaCyc, so a group may be only a fragment of its pathway.

- L-carnitine [cytosol] + O-butanoylcarnitine [mitochondria] => L-carnitine [mitochondria] + O-butanoylcarnitine [cytosol]. HMR_0160, encoded by SLC25A20.
- L-carnitine [mitochondria] + L-octanoylcarnitine [cytosol] => L-carnitine [cytosol] + L-octanoylcarnitine [mitochondria]. HMR_0162, encoded by SLC25A20.
- L-carnitine [cytosol] + O-propanoylcarnitine [mitochondria] => L-carnitine [mitochondria] + O-propanoylcarnitine [cytosol]. HMR_2596, encoded by SLC25A20 or SLC25A29.
- L-carnitine [mitochondria] + O-acetylcarnitine [cytosol] => L-carnitine [cytosol] + O-acetylcarnitine [mitochondria]. HMR_2592, encoded by SLC25A20 or SLC25A29.
- dodecanoylcarnitine [mitochondria] + L-carnitine [cytosol] => dodecanoylcarnitine [cytosol] + L-carnitine [mitochondria]. HMR 2603, encoded by SLC25A20 or SLC25A29.
- dodecanoylcarnitine [cytosol] + L-carnitine [mitochondria] => dodecanoylcarnitine [mitochondria] + L-carnitine [cytosol]. (reversible), encoded by SLC25A20 or SLC25A29.
- L-carnitine [cytosol] + tridecanoylcarnitine [mitochondria] => L-carnitine [mitochondria] + tridecanoylcarnitine [cytosol]. HMR_2606, encoded by SLC25A20 or SLC25A29.
- L-carnitine [mitochondria] + malonyl-carnitin [cytosol] => L-carnitine [cytosol] + malonyl-carnitin [mitochondria]. HMR_2600, encoded by SLC25A20 or SLC25A29.
- L-carnitine [cytosol] + tetradecanoylcarnitine [mitochondria] => L-carnitine [mitochondria] + tetradecanoylcarnitine [cytosol]. HMR 2609, encoded by SLC25A20 or SLC25A29.
- (9E)-octadecenoylcarnitine [cytosol] + L-carnitine [mitochondria] => (9E)-octadecenoylcarnitine [mitochondria] + L-carnitine [cytosol]. HMR 2667, encoded by SLC25A20 or SLC25A29.
- (9E)-octadecenoylcarnitine [mitochondria] + L-carnitine [cytosol] => (9E)-octadecenoylcarnitine [cytosol] + L-carnitine [mitochondria]. (reversible), encoded by SLC25A20 or SLC25A29.
- (6Z,9Z)-octadecadienoylcarnitine [cytosol] + L-carnitine [mitochondria] => (6Z,9Z)-octadecadienoylcarnitine [mitochondria] + L-carnitine [cytosol]. HMR 2673, encoded by SLC25A20 or SLC25A29.
- (6Z,9Z)-octadecadienoylcarnitine [mitochondria] + L-carnitine [cytosol] => (6Z,9Z)-octadecadienoylcarnitine [cytosol] + L-carnitine [mitochondria]. (reversible), encoded by SLC25A20 or SLC25A29.
- (8Z,11Z)-eicosadienoylcarnitine [cytosol] + L-carnitine [mitochondria] => (8Z,11Z)-eicosadienoylcarnitine [mitochondria] + L-carnitine [cytosol]. HMR 2691, encoded by SLC25A20 or SLC25A29.
- (8Z,11Z)-eicosadienoylcarnitine [mitochondria] + L-carnitine [cytosol] => (8Z,11Z)-eicosadienoylcarnitine [cytosol] + L-carnitine [mitochondria]. (reversible), encoded by SLC25A20 or SLC25A29.
- (5Z,8Z,11Z)-eicosatrienoylcarnitine [cytosol] + L-carnitine [mitochondria] => (5Z,8Z,11Z)-eicosatrienoylcarnitine [mitochondria] + L-carnitine [cytosol]. HMR 2695, encoded by SLC25A20 or SLC25A29.
- (5Z,8Z,11Z)-eicosatrienoylcarnitine [mitochondria] + L-carnitine [cytosol] => (5Z,8Z,11Z)-eicosatrienoylcarnitine [cytosol] + L-carnitine [mitochondria]. (reversible), encoded by SLC25A20 or SLC25A29.
- (6Z,9Z,12Z,15Z)-octadecatetraenoylcarnitine [cytosol] + L-carnitine [mitochondria] => (6Z,9Z,12Z,15Z)-octadecatetraenoylcarnitine [mitochondria] + L-carnitine [cytosol]. HMR 2715, encoded by SLC25A20 or SLC25A29.
- (6Z,9Z,12Z,15Z)-octadecatetraenoylcarnitine [mitochondria] + L-carnitine [cytosol] => (6Z,9Z,12Z,15Z)-octadecatetraenoylcarnitine [cytosol] + L-carnitine [mitochondria]. (reversible), encoded by SLC25A20 or SLC25A29.
- (8Z,11Z,14Z,17Z)-eicosatetraenoylcarnitine [cytosol] + L-carnitine [mitochondria] => (8Z,11Z,14Z,17Z)-eicosatetraenoylcarnitine [mitochondria] + L-carnitine [cytosol]. HMR 2718, encoded by SLC25A20 or SLC25A29.
- (8Z,11Z,14Z,17Z)-eicosatetraenoylcarnitine [mitochondria] + L-carnitine [cytosol] => (8Z,11Z,14Z,17Z)-eicosatetraenoylcarnitine [cytosol] + L-carnitine [mitochondria]. (reversible), encoded by SLC25A20 or SLC25A29.
- (5Z,8Z,11Z,14Z,17Z)-eicosapentaenoylcarnitine [cytosol] + L-carnitine [mitochondria] => (5Z,8Z,11Z,14Z,17Z)-eicosapentaenoylcarnitine [mitochondria] + L-carnitine [cytosol]. HMR 2722, encoded by SLC25A20 or SLC25A29.
- (5Z,8Z,11Z,14Z,17Z)-eicosapentaenoylcarnitine [mitochondria] + L-carnitine [cytosol] => (5Z,8Z,11Z,14Z,17Z)-eicosapentaenoylcarnitine [cytosol] + L-carnitine [mitochondria]. (reversible), encoded by SLC25A20 or SLC25A29.
- (7Z,10Z,13Z,16Z,19Z)-docosapentaenoylcarnitine [cytosol] + L-carnitine [mitochondria] => (7Z,10Z,13Z,16Z,19Z)-docosapentaenoylcarnitine [mitochondria] + L-carnitine [cytosol]. HMR 2727, encoded by SLC25A20 or SLC25A29.
- (7Z,10Z,13Z,16Z,19Z)-docosapentaenoylcarnitine [mitochondria] + L-carnitine [cytosol] => (7Z,10Z,13Z,16Z,19Z)-docosapentaenoylcarnitine [cytosol] + L-carnitine [mitochondria]. (reversible), encoded by SLC25A20 or SLC25A29.
- (11Z,14Z,17Z)-eicosatrienoylcarnitine [cytosol] + L-carnitine [mitochondria] => (11Z,14Z,17Z)-eicosatrienoylcarnitine [mitochondria] + L-carnitine [cytosol]. HMR 2734, encoded by SLC25A20 or SLC25A29.
- (11Z,14Z,17Z)-eicosatrienoylcarnitine [mitochondria] + L-carnitine [cytosol] => (11Z,14Z,17Z)-eicosatrienoylcarnitine [cytosol] + L-carnitine [mitochondria]. (reversible), encoded by SLC25A20 or SLC25A29.
- 13,16,19-docosatrienoylcarnitine [cytosol] + L-carnitine [mitochondria] => 13,16,19-docosatrienoylcarnitine [mitochondria] + L-carnitine [cytosol]. HMR 2737, encoded by SLC25A20 or SLC25A29.
- 13,16,19-docosatrienoylcarnitine [mitochondria] + L-carnitine [cytosol] => 13,16,19-docosatrienoylcarnitine [cytosol] + L-carnitine [mitochondria]. (reversible), encoded by SLC25A20 or SLC25A29.
- 10,13,16,19-docosatetraenoylcarnitine [cytosol] + L-carnitine [mitochondria] => 10,13,16,19-docosatetraenoylcarnitine [mitochondria] + L-carnitine [cytosol]. HMR 2740, encoded by SLC25A20 or SLC25A29.
- 10,13,16,19-docosatetraenoylcarnitine [mitochondria] + L-carnitine [cytosol] => 10,13,16,19-docosatetraenoylcarnitine [cytosol] + L-carnitine [mitochondria]. (reversible), encoded by SLC25A20 or SLC25A29.
- (4Z,7Z,10Z,13Z,16Z)-docosapentaenoylcarnitine [cytosol] + L-carnitine [mitochondria] => (4Z,7Z,10Z,13Z,16Z)-docosapentaenoylcarnitine [mitochondria] + L-carnitine [cytosol]. HMR 2764, encoded by SLC25A20 or SLC25A29.
- (4Z,7Z,10Z,13Z,16Z)-docosapentaenoylcarnitine [mitochondria] + L-carnitine [cytosol] => (4Z,7Z,10Z,13Z,16Z)-docosapentaenoylcarnitine [cytosol] + L-carnitine [mitochondria]. (reversible), encoded by SLC25A20 or SLC25A29.
- (13Z,16Z)-docosadienoylcarnitine [cytosol] + L-carnitine [mitochondria] => (13Z,16Z)-docosadienoylcarnitine [mitochondria] + L-carnitine [cytosol]. HMR 2772, encoded by SLC25A20 or SLC25A29.
- (13Z,16Z)-docosadienoylcarnitine [mitochondria] + L-carnitine [cytosol] => (13Z,16Z)-docosadienoylcarnitine [cytosol] + L-carnitine [mitochondria]. (reversible), encoded by SLC25A20 or SLC25A29.
- 10,13,16-docosatrienoylcarnitine [cytosol] + L-carnitine [mitochondria] => 10,13,16-docosatrienoylcarnitine [mitochondria] + L-carnitine [cytosol]. HMR 2775, encoded by SLC25A20 or SLC25A29.
- 10,13,16-docosatrienoylcarnitine [mitochondria] + L-carnitine [cytosol] => 10,13,16-docosatrienoylcarnitine [cytosol] + L-carnitine [mitochondria]. (reversible), encoded by SLC25A20 or SLC25A29.
- 4(R),8-dimethyl-nonanoyl-CoA + L-carnitine => 4,8-dimethylnonanoylcarnitine + CoA in the mitochondria. HMR_3519, no gene assigned.
- 4,8-dimethylnonanoylcarnitine + CoA => 4(R),8-dimethyl-nonanoyl-CoA + L-carnitine in the mitochondria. (reversible), no gene assigned.
- 4,8-dimethylnonanoylcarnitine [cytosol] + L-carnitine [mitochondria] => 4,8-dimethylnonanoylcarnitine [mitochondria] + L-carnitine [cytosol]. HMR 3520, no gene assigned.
- 4,8-dimethylnonanoylcarnitine [mitochondria] + L-carnitine [cytosol] => 4,8-dimethylnonanoylcarnitine [cytosol] + L-carnitine [mitochondria]. (reversible), no gene assigned.
- L-carnitine [mitochondria] + O-butanoylcarnitine [cytosol] => L-carnitine [cytosol] + O-butanoylcarnitine [mitochondria]. (reversible), encoded by SLC25A20.
- L-carnitine [cytosol] + tetradecenoylcarnitine(5) [mitochondria] => L-carnitine [mitochondria] + tetradecenoylcarnitine(5) [cytosol]. HMR_2612, encoded by SLC25A20 or SLC25A29.
- L-carnitine [mitochondria] + O-propanoylcarnitine [cytosol] => L-carnitine [cytosol] + O-propanoylcarnitine [mitochondria]. (reversible), encoded by SLC25A20 or SLC25A29.
- L-carnitine [cytosol] + tetradecenoylcarnitine(7) [mitochondria] => L-carnitine [mitochondria] + tetradecenoylcarnitine(7) [cytosol]. HMR_2616, encoded by SLC25A20 or SLC25A29.
- L-carnitine [mitochondria] + tridecanoylcarnitine [cytosol] => L-carnitine [cytosol] + tridecanoylcarnitine [mitochondria]. (reversible), encoded by SLC25A20 or SLC25A29.
- L-carnitine [cytosol] + tetradecenoylcarnitine(9) [mitochondria] => L-carnitine [mitochondria] + tetradecenoylcarnitine(9) [cytosol]. HMR 2621, encoded by SLC25A20 or SLC25A29.
- L-carnitine [mitochondria] + tetradecanoylcarnitine [cytosol] => L-carnitine [cytosol] + tetradecanoylcarnitine [mitochondria]. (reversible), encoded by SLC25A20 or SLC25A29.
- L-carnitine [cytosol] + pentadecanoylcarnitine [mitochondria] => L-carnitine [mitochondria] + pentadecanoylcarnitine [cytosol]. HMR 2624, encoded by SLC25A20 or SLC25A29.
- L-carnitine [mitochondria] + tetradecenoylcarnitine(5) [cytosol] => L-carnitine [cytosol] + tetradecenoylcarnitine(5) [mitochondria]. (reversible), encoded by SLC25A20 or SLC25A29.
- L-carnitine [cytosol] + L-palmitoylcarnitine [mitochondria] => L-carnitine [mitochondria] + L-palmitoylcarnitine [cytosol]. HMR_2629, encoded by SLC25A20 or SLC25A29.
- L-carnitine [mitochondria] + tetradecenoylcarnitine(7) [cytosol] => L-carnitine [cytosol] + tetradecenoylcarnitine(7) [mitochondria]. (reversible), encoded by SLC25A20 or SLC25A29.
- hexadecenoylcarnitine(9) [mitochondria] + L-carnitine [cytosol] => hexadecenoylcarnitine(9) [cytosol] + L-carnitine [mitochondria]. HMR 2634, encoded by SLC25A20 or SLC25A29.
- hexadecenoylcarnitine(9) [cytosol] + L-carnitine [mitochondria] => hexadecenoylcarnitine(9) [mitochondria] + L-carnitine [cytosol]. (reversible), encoded by SLC25A20 or SLC25A29.
- L-carnitine [cytosol] + palmitoleoyl-carnitine [mitochondria] => L-carnitine [mitochondria] + palmitoleoyl-carnitine [cytosol]. HMR_2638, encoded by SLC25A20 or SLC25A29.
- L-carnitine [mitochondria] + tetradecenoylcarnitine(9) [cytosol] => L-carnitine [cytosol] + tetradecenoylcarnitine(9) [mitochondria]. (reversible), encoded by SLC25A20 or SLC25A29.
- heptadecanoylcarnitine [mitochondria] + L-carnitine [cytosol] => heptadecanoylcarnitine [cytosol] + L-carnitine [mitochondria]. HMR 2644, encoded by SLC25A20 or SLC25A29.
- heptadecanoylcarnitine [cytosol] + L-carnitine [mitochondria] => heptadecanoylcarnitine [mitochondria] + L-carnitine [cytosol]. (reversible), encoded by SLC25A20 or SLC25A29.
- heptadecenoylcarnitine(7) [mitochondria] + L-carnitine [cytosol] => heptadecenoylcarnitine(7) [cytosol] + L-carnitine [mitochondria]. HMR 2649, encoded by SLC25A20 or SLC25A29.
- heptadecenoylcarnitine(7) [cytosol] + L-carnitine [mitochondria] => heptadecenoylcarnitine(7) [mitochondria] + L-carnitine [cytosol]. (reversible), encoded by SLC25A20 or SLC25A29.
- heptadecenoylcarnitine(8) [mitochondria] + L-carnitine [cytosol] => heptadecenoylcarnitine(8) [cytosol] + L-carnitine [mitochondria]. HMR 2652, encoded by SLC25A20 or SLC25A29.
- heptadecenoylcarnitine(8) [cytosol] + L-carnitine [mitochondria] => heptadecenoylcarnitine(8) [mitochondria] + L-carnitine [cytosol]. (reversible), encoded by SLC25A20 or SLC25A29.
- L-carnitine [cytosol] + stearoylcarnitine [mitochondria] => L-carnitine [mitochondria] + stearoylcarnitine [cytosol]. HMR_2655, encoded by SLC25A20 or SLC25A29.
- L-carnitine [mitochondria] + pentadecanoylcarnitine [cytosol] => L-carnitine [cytosol] + pentadecanoylcarnitine [mitochondria]. (reversible), encoded by SLC25A20 or SLC25A29.
- L-carnitine [cytosol] + octadecenoylcarnitine(5) [mitochondria] => L-carnitine [mitochondria] + octadecenoylcarnitine(5) [cytosol]. HMR_2658, encoded by SLC25A20 or SLC25A29.
- L-carnitine [mitochondria] + L-palmitoylcarnitine [cytosol] => L-carnitine [cytosol] + L-palmitoylcarnitine [mitochondria]. (reversible), encoded by SLC25A20 or SLC25A29.
- L-carnitine [cytosol] + octadecenoylcarnitine(7) [mitochondria] => L-carnitine [mitochondria] + octadecenoylcarnitine(7) [cytosol]. HMR 2661, encoded by SLC25A20 or SLC25A29.
- L-carnitine [mitochondria] + palmitoleoyl-carnitine [cytosol] => L-carnitine [cytosol] + palmitoleoyl-carnitine [mitochondria]. (reversible), encoded by SLC25A20 or SLC25A29.
- L-carnitine [cytosol] + L-oleoylcarnitine [mitochondria] => L-carnitine [mitochondria] + L-oleoylcarnitine [cytosol]. HMR_2664, encoded by SLC25A20 or SLC25A29.
- L-carnitine [mitochondria] + stearoylcarnitine [cytosol] => L-carnitine [cytosol] + stearoylcarnitine [mitochondria]. (reversible), encoded by SLC25A20 or SLC25A29.
- L-carnitine [cytosol] + octadecenoylcarnitine(11) [mitochondria] => L-carnitine [mitochondria] + octadecenoylcarnitine(11) [cytosol]. HMR 2670, encoded by SLC25A20 or SLC25A29.
- L-carnitine [mitochondria] + octadecenoylcarnitine(5) [cytosol] => L-carnitine [cytosol] + octadecenoylcarnitine(5) [mitochondria]. (reversible), encoded by SLC25A20 or SLC25A29.
- L-carnitine [cytosol] + nonadecanoylcarnitine [mitochondria] => L-carnitine [mitochondria] + nonadecanoylcarnitine [cytosol]. HMR 2676, encoded by SLC25A20 or SLC25A29.
- L-carnitine [mitochondria] + octadecenoylcarnitine(7) [cytosol] => L-carnitine [cytosol] + octadecenoylcarnitine(7) [mitochondria]. (reversible), encoded by SLC25A20 or SLC25A29.
- eicosanoylcarnitine [mitochondria] + L-carnitine [cytosol] => eicosanoylcarnitine [cytosol] + L-carnitine [mitochondria]. HMR 2679, encoded by SLC25A20 or SLC25A29.
- eicosanoylcarnitine [cytosol] + L-carnitine [mitochondria] => eicosanoylcarnitine [mitochondria] + L-carnitine [cytosol]. (reversible), encoded by SLC25A20 or SLC25A29.
- eicosenoylcarnitine(7) [mitochondria] + L-carnitine [cytosol] => eicosenoylcarnitine(7) [cytosol] + L-carnitine [mitochondria]. HMR 2682, encoded by SLC25A20 or SLC25A29.
- eicosenoylcarnitine(7) [cytosol] + L-carnitine [mitochondria] => eicosenoylcarnitine(7) [mitochondria] + L-carnitine [cytosol]. (reversible), encoded by SLC25A20 or SLC25A29.
- eicosenoylcarnitine(9) [mitochondria] + L-carnitine [cytosol] => eicosenoylcarnitine(9) [cytosol] + L-carnitine [mitochondria]. HMR 2685, encoded by SLC25A20 or SLC25A29.
- eicosenoylcarnitine(9) [cytosol] + L-carnitine [mitochondria] => eicosenoylcarnitine(9) [mitochondria] + L-carnitine [cytosol]. (reversible), encoded by SLC25A20 or SLC25A29.
- eicosenoylcarnitine(11) [mitochondria] + L-carnitine [cytosol] => eicosenoylcarnitine(11) [cytosol] + L-carnitine [mitochondria]. HMR 2688, encoded by SLC25A20 or SLC25A29.
- eicosenoylcarnitine(11) [cytosol] + L-carnitine [mitochondria] => eicosenoylcarnitine(11) [mitochondria] + L-carnitine [cytosol]. (reversible), encoded by SLC25A20 or SLC25A29.
- heneicosanoylcarnitine [mitochondria] + L-carnitine [cytosol] => heneicosanoylcarnitine [cytosol] + L-carnitine [mitochondria]. HMR 2700, encoded by SLC25A20 or SLC25A29.
- heneicosanoylcarnitine [cytosol] + L-carnitine [mitochondria] => heneicosanoylcarnitine [mitochondria] + L-carnitine [cytosol]. (reversible), encoded by SLC25A20 or SLC25A29.
- docosanoylcarnitine [mitochondria] + L-carnitine [cytosol] => docosanoylcarnitine [cytosol] + L-carnitine [mitochondria]. HMR 2703, encoded by SLC25A20 or SLC25A29.
- docosanoylcarnitine [cytosol] + L-carnitine [mitochondria] => docosanoylcarnitine [mitochondria] + L-carnitine [cytosol]. (reversible), encoded by SLC25A20 or SLC25A29.
- docosenoylcarnitine [mitochondria] + L-carnitine [cytosol] => docosenoylcarnitine [cytosol] + L-carnitine [mitochondria]. HMR 2706, encoded by SLC25A20 or SLC25A29.
- docosenoylcarnitine [cytosol] + L-carnitine [mitochondria] => docosenoylcarnitine [mitochondria] + L-carnitine [cytosol]. (reversible), encoded by SLC25A20 or SLC25A29.
- docosenoylcarnitine(11) [mitochondria] + L-carnitine [cytosol] => docosenoylcarnitine(11) [cytosol] + L-carnitine [mitochondria]. HMR 2709, encoded by SLC25A20 or SLC25A29.
- docosenoylcarnitine(11) [cytosol] + L-carnitine [mitochondria] => docosenoylcarnitine(11) [mitochondria] + L-carnitine [cytosol]. (reversible), encoded by SLC25A20 or SLC25A29.
- L-carnitine [cytosol] + octadecatrienoylcarnitine [mitochondria] => L-carnitine [mitochondria] + octadecatrienoylcarnitine [cytosol]. HMR 2712, encoded by SLC25A20 or SLC25A29.
- L-carnitine [mitochondria] + L-oleoylcarnitine [cytosol] => L-carnitine [cytosol] + L-oleoylcarnitine [mitochondria]. (reversible), encoded by SLC25A20 or SLC25A29.
- docosahexaenoylcarnitine [mitochondria] + L-carnitine [cytosol] => docosahexaenoylcarnitine [cytosol] + L-carnitine [mitochondria]. HMR 2731, encoded by SLC25A20 or SLC25A29.
- docosahexaenoylcarnitine [cytosol] + L-carnitine [mitochondria] => docosahexaenoylcarnitine [mitochondria] + L-carnitine [cytosol]. (reversible), encoded by SLC25A20 or SLC25A29.
- L-carnitine [cytosol] + linoleic-carnitine [mitochondria] => L-carnitine [mitochondria] + linoleic-carnitine [cytosol]. HMR_2744, encoded by SLC25A20 or SLC25A29.
- L-carnitine [mitochondria] + octadecenoylcarnitine(11) [cytosol] => L-carnitine [cytosol] + octadecenoylcarnitine(11) [mitochondria]. (reversible), encoded by SLC25A20 or SLC25A29.
- gamma-linolenoylcarnitine [mitochondria] + L-carnitine [cytosol] => gamma-linolenoylcarnitine [cytosol] + L-carnitine [mitochondria]. HMR_2748, encoded by SLC25A20 or SLC25A29.
- gamma-linolenoylcarnitine [cytosol] + L-carnitine [mitochondria] => gamma-linolenoylcarnitine [mitochondria] + L-carnitine [cytosol]. (reversible), encoded by SLC25A20 or SLC25A29.
- eicosatrienoylcarnitine [mitochondria] + L-carnitine [cytosol] => eicosatrienoylcarnitine [cytosol] + L-carnitine [mitochondria]. HMR 2753, encoded by SLC25A20 or SLC25A29.
- eicosatrienoylcarnitine [cytosol] + L-carnitine [mitochondria] => eicosatrienoylcarnitine [mitochondria] + L-carnitine [cytosol]. (reversible), encoded by SLC25A20 or SLC25A29.
- arachidonyl-carnitine [mitochondria] + L-carnitine [cytosol] => arachidonyl-carnitine [cytosol] + L-carnitine [mitochondria]. HMR 2757, encoded by SLC25A20 or SLC25A29.
- arachidonyl-carnitine [cytosol] + L-carnitine [mitochondria] => arachidonyl-carnitine [mitochondria] + L-carnitine [cytosol]. (reversible), encoded by SLC25A20 or SLC25A29.
- L-carnitine [cytosol] + ocosatetraenoylcarnitine [mitochondria] => L-carnitine [mitochondria] + ocosatetraenoylcarnitine [cytosol]. HMR 2760, encoded by SLC25A20 or SLC25A29.
- L-carnitine [mitochondria] + nonadecanoylcarnitine [cytosol] => L-carnitine [cytosol] + nonadecanoylcarnitine [mitochondria]. (reversible), encoded by SLC25A20 or SLC25A29.
- eicosadienoylcarnitine [mitochondria] + L-carnitine [cytosol] => eicosadienoylcarnitine [cytosol] + L-carnitine [mitochondria]. HMR 2769, encoded by SLC25A20 or SLC25A29.
- eicosadienoylcarnitine [cytosol] + L-carnitine [mitochondria] => eicosadienoylcarnitine [mitochondria] + L-carnitine [cytosol]. (reversible), encoded by SLC25A20 or SLC25A29.
- L-carnitine [cytosol] + L-octanoylcarnitine [mitochondria] => L-carnitine [mitochondria] + L-octanoylcarnitine [cytosol]. (reversible), encoded by SLC25A20.
- L-carnitine [mitochondria] + octadecatrienoylcarnitine [cytosol] => L-carnitine [cytosol] + octadecatrienoylcarnitine [mitochondria]. (reversible), encoded by SLC25A20 or SLC25A29.
- L-carnitine [mitochondria] + linoleic-carnitine [cytosol] => L-carnitine [cytosol] + linoleic-carnitine [mitochondria]. (reversible), encoded by SLC25A20 or SLC25A29.
- L-carnitine [mitochondria] + ocosatetraenoylcarnitine [cytosol] => L-carnitine [cytosol] + ocosatetraenoylcarnitine [mitochondria]. (reversible), encoded by SLC25A20 or SLC25A29.